Alcanivorax-pacificus (paromita98/RECONSTRUCTION-OF-GENOME-SCALE-METABOLIC-MODEL): dZTP biosynthesis
Organism: Isoalcanivorax pacificus
31 reactions and 4 genes.

- H2O + NAD => 2 H+ + AMP + Nicotinamide ribonucleotide in the cytosol. NAD+ phosphohydrolase (EC 3.6.1.23, 3.6.1.9, 3.6.1.19), encoded by NZ_CP004387_1_87064_86627.
- ATP + 2'-Deoxy-5-hydroxymethylcytidine-5'-diphosphate <=> ADP + 2'-Deoxy-5-hydroxymethylcytidine-5'-triphosphate in the cytosol. ATP:2'-deoxy-5-hydroxymethylcytidine-5'-diphosphate phosphotransferase (EC 2.7.4.6), encoded by NZ_CP004387_1_794327_794755.
- ATP + UDP <=> ADP + UTP in the cytosol. ATP:UDP phosphotransferase (EC 2.7.4.6), encoded by NZ_CP004387_1_794327_794755.
- H2O + UTP => PPi + 2 H+ + UMP in the cytosol. Uridine triphosphate pyrophosphohydrolase (EC 3.6.1.23, 3.6.1.9, 3.6.1.19), encoded by NZ_CP004387_1_87064_86627.
- H2O + FAD => 2 H+ + AMP + FMN in the cytosol. FAD nucleotidohydrolase (EC 3.6.1.23, 3.6.1.9, 3.6.1.19), encoded by NZ_CP004387_1_87064_86627.
- H2O + UDP-glucose => 2 H+ + UMP + Glucose-1-phosphate in the cytosol. UDP-glucose glucophosphohydrolase (EC 3.6.1.23, 3.6.1.9, 3.6.1.19), encoded by NZ_CP004387_1_87064_86627.
- ATP + GDP <=> ADP + GTP in the cytosol. ATP:GDP phosphotransferase (EC 2.7.4.6), encoded by NZ_CP004387_1_794327_794755.
- ATP + NDP <=> ADP + NTP in the cytosol. ATP:nucleoside-diphosphate phosphotransferase (EC 2.7.4.6), encoded by NZ_CP004387_1_794327_794755.
- H2O + GTP => PPi + 2 H+ + GMP in the cytosol. GTP diphosphohydrolase (diphosphate-forming) (EC 3.6.1.23, 3.6.1.9, 3.6.1.19), encoded by NZ_CP004387_1_87064_86627.
- H+ + ATP + GMP <=> ADP + GDP in the cytosol. ATP:GMP phosphotransferase (EC 2.7.4.8), encoded by NZ_CP004387_1_64233_63628.
- H2O + 3-phosphoadenylylsulfate => 2 H+ + Adenosine 3-5-bisphosphate + Sulfate in the cytosol. 3'-phosphoadenylyl-sulfate sulfohydrolase (EC 3.6.1.23, 3.6.1.9, 3.6.1.19), encoded by NZ_CP004387_1_87064_86627.
- ATP + CDP <=> ADP + CTP in the cytosol. ATP:CDP phosphotransferase (EC 2.7.4.6), encoded by NZ_CP004387_1_794327_794755.
- ATP + IDP <=> ADP + ITP in the cytosol. ATP:IDP phosphotransferase (EC 2.7.4.6), encoded by NZ_CP004387_1_794327_794755.
- H2O + ITP => PPi + 2 H+ + IMP in the cytosol. Inosine 5'-triphosphate pyrophosphohydrolase (EC 3.6.1.23, 3.6.1.9, 3.6.1.19), encoded by NZ_CP004387_1_87064_86627.
- Adenylosuccinate <=> AMP + Fumarate in the cytosol. N6-(1,2-dicarboxyethyl)AMP AMP-lyase (fumarate-forming) (EC 4.3.2.2), encoded by NZ_CP004387_1_1985497_1984142.
- SAICAR <=> H+ + Fumarate + AICAR in the cytosol. 1-(5'-Phosphoribosyl)-5-amino-4-(N-succinocarboxamide)-imidazole AMP-lyase (EC 4.3.2.2), encoded by NZ_CP004387_1_1985497_1984142.
- ATP + dADP <=> ADP + dATP in the cytosol. ATP:dADP phosphotransferase (EC 2.7.4.6), encoded by NZ_CP004387_1_794327_794755.
- ATP + dTDP <=> ADP + TTP in the cytosol. ATP:dTDP phosphotransferase (EC 2.7.4.6), encoded by NZ_CP004387_1_794327_794755.
- ATP + dCDP <=> ADP + dCTP in the cytosol. ATP:dCDP phosphotransferase (EC 2.7.4.6), encoded by NZ_CP004387_1_794327_794755.
- ATP + dUDP <=> ADP + dUTP in the cytosol. ATP:dUDP phosphotransferase (EC 2.7.4.6), encoded by NZ_CP004387_1_794327_794755.
- H2O + dUTP => PPi + 2 H+ + dUMP in the cytosol. dUTP nucleotidohydrolase (EC 3.6.1.23, 3.6.1.9, 3.6.1.19), encoded by NZ_CP004387_1_87064_86627.
- H2O + XTP => PPi + 2 H+ + XMP in the cytosol. XTP pyrophosphohydrolase (EC 3.6.1.23, 3.6.1.9, 3.6.1.19), encoded by NZ_CP004387_1_87064_86627.
- H2O + Deamido-NAD => 2 H+ + AMP + Nicotinate ribonucleotide in the cytosol. Deamino-NAD+ nucleotidohydrolase (EC 3.6.1.23, 3.6.1.9, 3.6.1.19), encoded by NZ_CP004387_1_87064_86627.
- H2O + Dephospho-CoA => 2 H+ + AMP + Phosphopantetheine in the cytosol. Dephospho-CoA nucleotidohydrolase (EC 3.6.1.23, 3.6.1.9, 3.6.1.19), encoded by NZ_CP004387_1_87064_86627.
- ATP + dIDP <=> ADP + dITP in the cytosol. ATP:dIDP phosphotransferase (EC 2.7.4.6), encoded by NZ_CP004387_1_794327_794755.
- H2O + dITP => PPi + 2 H+ + dIMP in the cytosol. 2'-Deoxyinosine-5'-triphosphate pyrophosphohydrolase (EC 3.6.1.23, 3.6.1.9, 3.6.1.19), encoded by NZ_CP004387_1_87064_86627.
- H2O + Dinucleotide => 2 Mononucleotide in the cytosol. Dinucleotide nucleotidohydrolase (EC 3.6.1.23, 3.6.1.9, 3.6.1.19), encoded by NZ_CP004387_1_87064_86627.
- H2O + 6-Thioinosine-5'-triphosphate => PPi + H+ + 6-Thioinosine 5'-monophosphate in the cytosol. inosine triphosphate pyrophosphatase (EC 3.6.1.23, 3.6.1.9, 3.6.1.19), encoded by NZ_CP004387_1_87064_86627.
- H2O + dGTP => PPi + 2 H+ + dGMP in the cytosol. 2'-Deoxyguanosine 5'-triphosphate diphosphohydrolase (EC 3.6.1.23, 3.6.1.9, 3.6.1.19), encoded by NZ_CP004387_1_87064_86627.
- H+ + ATP + dGMP <=> ADP + dGDP in the cytosol. ATP:(d)GMP phosphotransferase (EC 2.7.4.8), encoded by NZ_CP004387_1_64233_63628.
- ATP + dGDP <=> ADP + dGTP in the cytosol. ATP:dGDP phosphotransferase (EC 2.7.4.6), encoded by NZ_CP004387_1_794327_794755.